blankName (saracardoso/Metabolic_Models): Xenobiotics metabolism
Organism: Homo sapiens
122 reactions and 98 genes.

1. MAR06992, EC 1.14.14.1
   benzo[a]pyrene + H+ + NADPH + O2 -> benzo[a]pyrene-9,10-oxide + H2O + NADP+  (cytosol)
   Genes: CYP3A43 or CYP3A5 or CYP2C18 or CYP1B1 or CYP2C9 or CYP2C8 or CYP1A1 or CYP3A4 or CYP3A7 or CYP2C19 or CYP3A7-CYP3A51P Closed in the default model.

2. MAR06997
   benzo[a]pyrene-9,10-oxide -> 9-hydroxybenzo[a]pyrene  (cytosol) Closed in the default model.

3. MAR07000, EC 1.14.14.1
   9-hydroxybenzo[a]pyrene + H+ + NADPH + O2 -> 9-hydroxybenzo[a]pyrene-4,5-oxide + H2O + NADP+  (cytosol)
   Genes: CYP3A43 or CYP3A5 or CYP2C18 or CYP1B1 or CYP2C9 or CYP2C8 or CYP1A1 or CYP3A4 or CYP3A7 or CYP2C19 or CYP3A7-CYP3A51P Closed in the default model.

4. MAR06993, EC 1.14.14.1
   benzo[a]pyrene + H+ + NADPH + O2 -> benzo[a]pyrene-7,8-oxide + H2O + NADP+  (cytosol)
   Genes: CYP3A43 or CYP3A5 or CYP2C18 or CYP1B1 or CYP2C9 or CYP2C8 or CYP1A1 or CYP3A4 or CYP3A7 or CYP2C19 or CYP3A7-CYP3A51P Closed in the default model.

5. MAR06996, EC 3.3.2.9
   benzo[a]pyrene-7,8-oxide + H2O -> benzo[a]pyrene-7,8-diol  (cytosol)
   Genes: EPHX1 Closed in the default model.

6. MAR06998, EC 2.5.1.18
   benzo[a]pyrene-7,8-diol + GSH + H+ -> 7,8-dihydro-7-hydroxy-8-S-glutathionyl-benzo[a]pyrene + H2O  (cytosol)
   Genes: MGST1 or GSTO2 or GSTP1 or MGST2 or GSTT2 or GSTM1 or GSTM5 or GSTM3 or MGST3 or GSTO1 or GSTM4 or GSTA4 or GSTA3 or GSTA5 or GSTK1 or GSTM2 or GSTA1 or GSTA2 Closed in the default model.

7. MAR06999, EC 1.14.14.1
   benzo[a]pyrene-7,8-diol + H+ + NADPH + O2 -> benzo[a]pyrene-7,8-dihydrodiol-9,10-oxide + H2O + NADP+  (cytosol)
   Genes: CYP3A43 or CYP3A5 or CYP2C18 or CYP1B1 or CYP2C9 or CYP2C8 or CYP1A1 or CYP3A4 or CYP3A7 or CYP2C19 or CYP3A7-CYP3A51P Closed in the default model.

8. MAR06994, EC 1.14.14.1
   benzo[a]pyrene + H+ + NADPH + O2 -> benzo[a]pyrene-4,5-oxide + H2O + NADP+  (cytosol)
   Genes: CYP3A43 or CYP3A5 or CYP2C18 or CYP1B1 or CYP2C9 or CYP2C8 or CYP1A1 or CYP3A4 or CYP3A7 or CYP2C19 or CYP3A7-CYP3A51P Closed in the default model.

9. MAR06995, EC 2.5.1.18
   4,5-dihydro-4-hydroxy-5-S-glutathionyl-benzo[a]pyrene -> benzo[a]pyrene-4,5-oxide + GSH + H+  (cytosol)
   Genes: MGST1 or GSTO2 or GSTP1 or MGST2 or GSTT2 or GSTM1 or GSTM5 or GSTM3 or MGST3 or GSTO1 or GSTM4 or GSTA4 or GSTA3 or GSTA5 or GSTK1 or GSTM2 or GSTA1 or GSTA2 Closed in the default model.

10. MAR07003, EC 2.5.1.18
   (1R,2S)-naphthalene 1,2-oxide + GSH -> (1R)-hydroxy-(2R)-glutathionyl-1,2-dihydronaphthalene + H+  (cytosol)
   Genes: MGST1 or GSTO2 or GSTP1 or MGST2 or GSTT2 or GSTM1 or GSTM5 or GSTM3 or MGST3 or GSTO1 or GSTM4 or GSTA4 or GSTA3 or GSTA5 or GSTK1 or GSTM2 or GSTA1 or GSTA2 Closed in the default model.

11. MAR07013, EC 2.5.1.18
   (1S,2R)-naphthalene 1,2-oxide + GSH -> (1S)-hydroxy-(2S)-glutathionyl-1,2-dihydronaphthalene + H+  (cytosol)
   Genes: MGST1 or GSTO2 or GSTP1 or MGST2 or GSTT2 or GSTM1 or GSTM5 or GSTM3 or MGST3 or GSTO1 or GSTM4 or GSTA4 or GSTA3 or GSTA5 or GSTK1 or GSTM2 or GSTA1 or GSTA2 Closed in the default model.

12. MAR07022, EC 2.5.1.18
   aflatoxin B1-exo-8,9-epoxide + GSH + H+ -> aflatoxin B1-exo-8,9-epoxide-GSH  (cytosol)
   Genes: MGST1 or GSTO2 or GSTP1 or MGST2 or GSTT2 or GSTM1 or GSTM5 or GSTM3 or MGST3 or GSTO1 or GSTM4 or GSTA4 or GSTA3 or GSTA5 or GSTK1 or GSTM2 or GSTA1 or GSTA2 Closed in the default model.

13. MAR07029, EC 2.5.1.18
   GSH + trichloroethene -> hydrochloride + S-(1,2-dichlorovinyl)glutathione  (cytosol)
   Genes: MGST1 or GSTO2 or GSTP1 or MGST2 or GSTT2 or GSTM1 or GSTM5 or GSTM3 or MGST3 or GSTO1 or GSTM4 or GSTA4 or GSTA3 or GSTA5 or GSTK1 or GSTM2 or GSTA1 or GSTA2 Closed in the default model.

14. MAR07041, EC 2.5.1.18
   bromobenzene-3,4-oxide + GSH + H+ -> 3,4-dihydro-3-hydroxy-4-S-glutathionyl bromobenzene  (cytosol)
   Genes: MGST1 or GSTO2 or GSTP1 or MGST2 or GSTT2 or GSTM1 or GSTM5 or GSTM3 or MGST3 or GSTO1 or GSTM4 or GSTA4 or GSTA3 or GSTA5 or GSTK1 or GSTM2 or GSTA1 or GSTA2 Closed in the default model.

15. MAR07050, EC 2.5.1.18
   bromobenzene-2,3-oxide + GSH + H+ -> 2,3-dihydro-2-S-glutathionyl-3-hydroxy bromobenzene  (cytosol)
   Genes: MGST1 or GSTO2 or GSTP1 or MGST2 or GSTT2 or GSTM1 or GSTM5 or GSTM3 or MGST3 or GSTO1 or GSTM4 or GSTA4 or GSTA3 or GSTA5 or GSTK1 or GSTM2 or GSTA1 or GSTA2 Closed in the default model.

16. MAR07079, EC 2.5.1.18
   1-nitronaphthalene-5,6-oxide + GSH + H+ -> 1-nitro-5-hydroxy-6-glutathionyl-5,6-dihydronaphthalene  (cytosol)
   Genes: MGST1 or GSTO2 or GSTP1 or MGST2 or GSTT2 or GSTM1 or GSTM5 or GSTM3 or MGST3 or GSTO1 or GSTM4 or GSTA4 or GSTA3 or GSTA5 or GSTK1 or GSTM2 or GSTA1 or GSTA2 Closed in the default model.

17. MAR07080, EC 2.5.1.18
   1-nitronaphthalene-5,6-oxide + GSH + H+ -> 1-nitro-5-glutathionyl-6-hydroxy-5,6-dihydronaphthalene  (cytosol)
   Genes: MGST1 or GSTO2 or GSTP1 or MGST2 or GSTT2 or GSTM1 or GSTM5 or GSTM3 or MGST3 or GSTO1 or GSTM4 or GSTA4 or GSTA3 or GSTA5 or GSTK1 or GSTM2 or GSTA1 or GSTA2 Closed in the default model.

18. MAR07083, EC 2.5.1.18
   1-nitronaphthalene-7,8-oxide + GSH + H+ -> 1-nitro-7-hydroxy-8-glutathionyl-7,8-dihydronaphthalene  (cytosol)
   Genes: MGST1 or GSTO2 or GSTP1 or MGST2 or GSTT2 or GSTM1 or GSTM5 or GSTM3 or MGST3 or GSTO1 or GSTM4 or GSTA4 or GSTA3 or GSTA5 or GSTK1 or GSTM2 or GSTA1 or GSTA2 Closed in the default model.

19. MAR07084, EC 2.5.1.18
   1-nitronaphthalene-7,8-oxide + GSH + H+ -> 1-nitro-7-glutathionyl-8-hydroxy-7,8-dihydronaphthalene  (cytosol)
   Genes: MGST1 or GSTO2 or GSTP1 or MGST2 or GSTT2 or GSTM1 or GSTM5 or GSTM3 or MGST3 or GSTO1 or GSTM4 or GSTA4 or GSTA3 or GSTA5 or GSTK1 or GSTM2 or GSTA1 or GSTA2 Closed in the default model.

20. MAR07089, EC 2.5.1.18
   2,2-dichloroacetaldehyde + GSH + H+ -> S-(2,2-dichloro-1-hydroxy)ethyl glutathione  (cytosol)
   Genes: MGST1 or GSTO2 or GSTP1 or MGST2 or GSTT2 or GSTM1 or GSTM5 or GSTM3 or MGST3 or GSTO1 or GSTM4 or GSTA4 or GSTA3 or GSTA5 or GSTK1 or GSTM2 or GSTA1 or GSTA2 Closed in the default model.

21. MAR07100, EC 2.5.1.18
   2-bromoacetaldehyde + GSH -> 2 H+ + hydrobromic acid + S-(formylmethyl)glutathione  (cytosol)
   Genes: MGST1 or GSTO2 or GSTP1 or MGST2 or GSTT2 or GSTM1 or GSTM5 or GSTM3 or MGST3 or GSTO1 or GSTM4 or GSTA4 or GSTA3 or GSTA5 or GSTK1 or GSTM2 or GSTA1 or GSTA2 Closed in the default model.

22. MAR07106
   3 H+ + S-(formylmethyl)glutathione -> S-(2-hydroxyethyl)glutathione  (cytosol) Closed in the default model.

23. MAR07103
   1,2-dibromoethane + GSH -> glutathione episulfonium ion + 2 H+ + 2 hydrobromic acid  (cytosol)
   Genes: MGST1 or GSTO2 or GSTP1 or MGST2 or GSTT2 or GSTT2B or GSTM1 or GSTM5 or GSTM3 or MGST3 or GSTO1 or GSTM4 or GSTA4 or GSTA3 or GSTA5 or GSTK1 or GSTM2 or GSTA1 or GSTA2 Closed in the default model.

24. MAR07104
   glutathione episulfonium ion + H2O -> S-(2-hydroxyethyl)glutathione  (cytosol) Closed in the default model.

25. MAR07001, EC 1.14.14.1
   H+ + NADPH + naphthalene + O2 -> (1R,2S)-naphthalene 1,2-oxide + H2O + NADP+  (cytosol)
   Genes: CYP3A43 or CYP3A5 or CYP2C18 or CYP1B1 or CYP2C9 or CYP2C8 or CYP1A1 or CYP3A4 or CYP3A7 or CYP2C19 or CYP3A7-CYP3A51P Closed in the default model.

26. MAR07004, EC 3.3.2.9
   (1R,2S)-naphthalene 1,2-oxide + H2O -> 1,2-dihydronaphthalene-1,2-diol  (cytosol)
   Genes: EPHX1 Closed in the default model.

27. MAR07005, EC 1.3.1.20
   1,2-dihydronaphthalene-1,2-diol + NADP+ -> H+ + NADPH + naphthalene-1,2-diol  (cytosol)
   Genes: DHDH or AKR1C2 or AKR1C1 or AKR1C3 or AKR1C4 Closed in the default model.

28. MAR07006
   naphthalene-1,2-diol -> 1,2-naphthoquinone + 2 H+  (cytosol) Closed in the default model.

29. MAR07007
   1,2-dihydronaphthalene-1,2-diol + H+ + NADPH + O2 -> 1,2-dihydroxy-3,4-epoxy-1,2,3,4-tetrahydronaphthalene + H2O + NADP+  (cytosol) Closed in the default model.

30. MAR07008
   (1R,2S)-naphthalene 1,2-oxide -> 1-naphthol  (cytosol) Closed in the default model.

31. MAR07009
   1-naphthol + H+ + NADPH + O2 -> 1,4-dihydroxynaphthalene + H2O + NADP+  (cytosol) Closed in the default model.

32. MAR07010
   1,4-dihydroxynaphthalene -> 1,4-naphthoquinone + 2 H+  (cytosol) Closed in the default model.

33. MAR07011
   (1R,2S)-naphthalene 1,2-oxide -> 2-naphthol  (cytosol) Closed in the default model.

34. MAR07012
   2-naphthol + H+ + NADPH + O2 -> H2O + NADP+ + naphthalene-1,2-diol  (cytosol) Closed in the default model.

35. MAR07002, EC 1.14.14.1
   H+ + NADPH + naphthalene + O2 -> (1S,2R)-naphthalene 1,2-oxide + H2O + NADP+  (cytosol)
   Genes: CYP3A43 or CYP3A5 or CYP2C18 or CYP1B1 or CYP2C9 or CYP2C8 or CYP1A1 or CYP3A4 or CYP3A7 or CYP2C19 or CYP3A7-CYP3A51P Closed in the default model.

36. MAR07014, EC 3.3.2.9
   (1S,2R)-naphthalene 1,2-oxide + H2O -> 1,2-dihydronaphthalene-1,2-diol  (cytosol)
   Genes: EPHX1 Closed in the default model.

37. MAR07015
   (1S,2R)-naphthalene 1,2-oxide -> 1-naphthol  (cytosol) Closed in the default model.

38. MAR07016
   (1S,2R)-naphthalene 1,2-oxide -> 2-naphthol  (cytosol) Closed in the default model.

39. MAR07017, EC 1.14.14.1
   aflatoxin B1 + H+ + NADPH + O2 -> aflatoxin Q1 + H2O + NADP+  (cytosol)
   Genes: CYP3A43 or CYP3A5 or CYP2C18 or CYP1B1 or CYP2C9 or CYP2C8 or CYP1A1 or CYP3A4 or CYP3A7 or CYP2C19 Closed in the default model.

40. MAR07018, EC 1.14.14.1
   aflatoxin B1 + H+ + NADPH + O2 -> aflatoxin M1 + H2O + NADP+  (cytosol)
   Genes: CYP1A2 Closed in the default model.

41. MAR07019, EC 1.14.14.1
   aflatoxin M1 + H+ + NADPH + O2 -> aflatoxin M1-8,9-epoxide + H2O + NADP+  (cytosol)
   Genes: CYP3A43 or CYP3A5 or CYP2C18 or CYP1B1 or CYP2C9 or CYP2C8 or CYP1A1 or CYP3A4 or CYP3A7 or CYP2C19 Closed in the default model.

42. MAR07020, EC 1.14.14.1
   aflatoxin B1 + H+ + NADPH + O2 -> aflatoxin B1-endo-8,9-epoxide + H2O + NADP+  (cytosol)
   Genes: CYP1A2 Closed in the default model.

43. MAR07021, EC 1.14.14.1
   aflatoxin B1 + H+ + NADPH + O2 -> aflatoxin B1-exo-8,9-epoxide + H2O + NADP+  (cytosol)
   Genes: CYP3A43 or CYP3A5 or CYP2C18 or CYP1B1 or CYP2C9 or CYP2C8 or CYP1A1 or CYP3A4 or CYP3A7 or CYP2C19 or CYP3A7-CYP3A51P Closed in the default model.

44. MAR07023, EC 3.3.2.9
   aflatoxin B1-exo-8,9-epoxide + H2O -> aflatoxin B1 diol  (cytosol)
   Genes: EPHX1 Closed in the default model.

45. MAR07024
   aflatoxin B1 diol -> aflatoxin B1 dialdehyde + H+  (cytosol) Closed in the default model.

46. MAR07025, EC 1.1.1.11
   aflatoxin B1 dialdehyde + 2 H+ -> 1,2,3,4-tetrahydro-alpha,7-dihydroxy-beta-(hydroxymethyl)-9-methoxy-3,4-dioxocyclopenta[c][1]benzopyran-6-propanal  (cytosol)
   Genes: AKR7A2 or AKR7A3 Closed in the default model.

47. MAR07026, EC 1.1.1.11
   1,2,3,4-tetrahydro-alpha,7-dihydroxy-beta-(hydroxymethyl)-9-methoxy-3,4-dioxocyclopenta[c][1]benzopyran-6-propanal + 3 H+ -> 6-[2,3-dihydroxy-1-(hydroxymethyl)propyl]-1,2-dihydro-7-hydroxy-9-methoxy-cyclopenta[c][1]benzopyran-3,4-dione  (cytosol)
   Genes: AKR7A2 or AKR7A3 Closed in the default model.

48. MAR07027, EC 1.1.1.11
   aflatoxin B1 dialdehyde + 2 H+ -> alpha-(1,2-dihydroxyethyl)-1,2,3,4-tetrahydro-7-hydroxy-9-methoxy-3,4-dioxocyclopenta[c][1]benzopyran-6-acetaldehyde  (cytosol)
   Genes: AKR7A2 or AKR7A3 Closed in the default model.

49. MAR07028, EC 1.1.1.11
   alpha-(1,2-dihydroxyethyl)-1,2,3,4-tetrahydro-7-hydroxy-9-methoxy-3,4-dioxocyclopenta[c][1]benzopyran-6-acetaldehyde + 3 H+ -> 6-[2,3-dihydroxy-1-(hydroxymethyl)propyl]-1,2-dihydro-7-hydroxy-9-methoxy-cyclopenta[c][1]benzopyran-3,4-dione  (cytosol)
   Genes: AKR7A2 or AKR7A3 Closed in the default model.

50. MAR07030, EC 1.14.14.1
   H+ + NADPH + O2 + trichloroethene -> H2O + NADP+ + TAG epoxide  (cytosol)
   Genes: CYP3A43 or CYP3A5 or CYP2C18 or CYP1B1 or CYP2C9 or CYP2C8 or CYP1A1 or CYP3A4 or CYP3A7 or CYP2C19 or CYP3A7-CYP3A51P Closed in the default model.

51. MAR07031
   TAG epoxide -> dichloroacetyl chloride  (cytosol) Closed in the default model.

52. MAR07032
   dichloroacetyl chloride + 2 NADPH + O2 -> chloride + dichloroacetate + H2O + 2 NADP+  (cytosol) Closed in the default model.

53. MAR07033, EC 1.14.14.1
   H+ + NADPH + O2 + trichloroethene -> chloral + H2O + NADP+  (cytosol)
   Genes: CYP3A43 or CYP3A5 or CYP2C18 or CYP1B1 or CYP2C9 or CYP2C8 or CYP1A1 or CYP3A4 or CYP3A7 or CYP2C19 or CYP3A7-CYP3A51P Closed in the default model.

54. MAR07034
   chloral + H2O -> chloral hydrate  (cytosol) Closed in the default model.

55. MAR07035, EC 1.2.1.5
   chloral hydrate + NAD+ -> 2 H+ + NADH + trichloroacetate  (cytosol)
   Genes: ALDH3B1 or ALDH3A1 or ALDH3B2 or ALDH1A3 Closed in the default model.

56. MAR07037
   NADPH + trichloroacetate -> chloride + dichloroacetate + NADP+  (cytosol) Closed in the default model.

57. MAR07038, EC 1.1.1.1
   chloral hydrate + H+ + NADH -> H2O + NAD+ + trichloroethanol  (cytosol)
   Genes: ADHFE1 or ADH6 or ADH1A or ADH7 or ADH1B or ADH5 or ADH4 or ADH1C Closed in the default model.

58. MAR07036, EC 1.14.14.1
   H+ + 2 NADPH + 2 O2 + trichloroethanol -> 3 H2O + 2 NADP+ + trichloroacetate  (cytosol)
   Genes: CYP3A43 or CYP3A5 or CYP2C18 or CYP1B1 or CYP2C9 or CYP2C8 or CYP1A1 or CYP3A4 or CYP3A7 or CYP2C19 or CYP3A7-CYP3A51P Closed in the default model.

59. MAR07039, EC 2.4.1.17
   trichloroethanol + UDP-glucuronate -> H+ + trichloroethanol glucuronide + UDP  (cytosol)
   Genes: UGT2B10 or UGT2A3 or UGT2B28 or UGT3A1 or UGT2B4 or UGT1A6 or UGT3A2 or UGT2B7 or UGT2A1 or UGT2B15 or UGT2B17 or UGT2B11 or UGT1A5 or UGT1A9 or UGT1A1 or UGT1A8 or UGT1A10 or UGT1A3 or UGT1A7 or UGT1A4 Closed in the default model.

60. MAR07040, EC 1.14.14.1
   bromobenzene + H+ + NADPH + O2 -> bromobenzene-3,4-oxide + H2O + NADP+  (cytosol)
   Genes: CYP3A43 or CYP3A5 or CYP2C18 or CYP1B1 or CYP2C9 or CYP2C8 or CYP1A1 or CYP3A4 or CYP3A7 or CYP2C19 or CYP3A7-CYP3A51P Closed in the default model.

61. MAR07042, EC 3.3.2.9
   bromobenzene-3,4-oxide + H2O -> bromobenzene-3,4-dihydrodiol  (cytosol)
   Genes: EPHX1 Closed in the default model.

62. MAR07047
   bromobenzene-3,4-dihydrodiol -> 4-bromocatechol + 2 H+  (cytosol) Closed in the default model.

63. MAR07046
   4-bromocatechol -> 4-bromo-3,5-cyclohexadiene-1,2-dione + 2 H+  (cytosol) Closed in the default model.

64. MAR07043
   bromobenzene-3,4-oxide -> 4-bromophenol  (cytosol) Closed in the default model.

65. MAR07044, EC 1.14.14.1
   4-bromophenol + H+ + NADPH + O2 -> 4-bromophenol-2,3-epoxide + H2O + NADP+  (cytosol)
   Genes: CYP2E1 Closed in the default model.

66. MAR07045
   4-bromophenol-2,3-epoxide -> 4-bromocatechol  (cytosol) Closed in the default model.

67. MAR07048, EC 1.14.14.1
   bromobenzene + H+ + NADPH + O2 -> bromobenzene-2,3-oxide + H2O + NADP+  (cytosol)
   Genes: CYP3A43 or CYP3A5 or CYP2C18 or CYP1B1 or CYP2C9 or CYP2C8 or CYP1A1 or CYP3A4 or CYP3A7 or CYP2C19 or CYP3A7-CYP3A51P Closed in the default model.

68. MAR07049
   2-bromophenol -> bromobenzene-2,3-oxide  (cytosol) Closed in the default model.

69. MAR07052, EC 1.14.14.1
   7,12-dimethylbenz[a]anthracene + H+ + NADPH + O2 -> 1a,11b-dihydro-4,9-dimethylbenz[a]anthra[3,4-b]oxirene + H2O + NADP+  (cytosol)
   Genes: CYP1B1 Closed in the default model.

70. MAR07055, EC 3.3.2.9
   1a,11b-dihydro-4,9-dimethylbenz[a]anthra[3,4-b]oxirene + H2O -> trans-3,4-dihydro-3,4-dihydroxy-7,12-dimethylbenz[a]anthracene  (cytosol)
   Genes: EPHX1 Closed in the default model.

71. MAR07056, EC 1.14.14.1
   H+ + NADPH + O2 + trans-3,4-dihydro-3,4-dihydroxy-7,12-dimethylbenz[a]anthracene -> (1aalpha,2beta,3alpha,11calpha)-1a,2,3,11c-tetrahydro-6,11-dimethylbenzo[6,7]phenanthro[3,4-b]oxirene-2,3-diol + H2O + NADP+  (cytosol)
   Genes: CYP3A43 or CYP3A5 or CYP2C18 or CYP1B1 or CYP2C9 or CYP2C8 or CYP1A1 or CYP3A4 or CYP3A7 or CYP2C19 or CYP3A7-CYP3A51P Closed in the default model.

72. MAR07053, EC 1.14.14.1
   7,12-dimethylbenz[a]anthracene + H+ + NADPH + O2 -> 7-hydroxymethyl-12-methylbenz[a]anthracene + H2O + NADP+  (cytosol)
   Genes: CYP3A43 or CYP3A5 or CYP2C18 or CYP1B1 or CYP2C9 or CYP2C8 or CYP1A1 or CYP3A4 or CYP3A7 or CYP2C19 Closed in the default model.

73. MAR07057, EC 2.8.2.14
   7-hydroxymethyl-12-methylbenz[a]anthracene + PAPS -> 7-hydroxymethyl-12-methylbenz[a]anthracene sulfate + PAP  (cytosol)
   Genes: SULT2A1 Closed in the default model.

74. MAR07054, EC 1.14.14.1
   7,12-dimethylbenz[a]anthracene + H+ + NADPH + O2 -> 7,12-dimethylbenz[a]anthracene 5,6-oxide + H2O + NADP+  (cytosol)
   Genes: CYP3A43 or CYP3A5 or CYP2C18 or CYP1B1 or CYP2C9 or CYP2C8 or CYP1A1 or CYP3A4 or CYP3A7 or CYP2C19 or CYP3A7-CYP3A51P Closed in the default model.

75. MAR07058, EC 3.3.2.9
   7,12-dimethylbenz[a]anthracene 5,6-oxide + H2O -> trans-5,6-dihydro-5,6-dihydroxy-7,12-dimethylbenz[a]anthracene  (cytosol)
   Genes: EPHX1 Closed in the default model.

76. MAR07059, EC 1.1.1.146, 1.1.1.184, 1.3.1.20
   4-(n-nitrosomethylamino)-1-(3-pyridyl)-1-butanone + H+ + NADPH -> 4-(methylnitrosamino)-1-(3-pyridyl)-1-butanol + NADP+  (cytosol)
   Genes: DHDH or HSD11B1 or AKR1C2 or CBR1 or CBR3 or AKR1C1 or AKR1C3 or AKR1C4 Closed in the default model.

77. MAR07063
   4-(methylnitrosamino)-1-(3-pyridyl)-1-butanol + H+ + NADPH + O2 -> 1-(methylnitrosoamino)-4-(3-pyridinyl)-1,4-butanediol + H2O + NADP+  (cytosol)
   Genes: CYP2A13 Closed in the default model.

78. MAR07073
   1-(methylnitrosoamino)-4-(3-pyridinyl)-1,4-butanediol -> 5-(3-pyridyl)-2-hydroxytetrahydrofuran + N-nitrosomethanamine  (cytosol) Closed in the default model.

79. MAR07074
   5-(3-pyridyl)-2-hydroxytetrahydrofuran + NADPH + O2 -> gamma-hydroxy-3-pyridinebutanoate + H2O + NADP+  (cytosol) Closed in the default model.

80. MAR07064
   4-(methylnitrosamino)-1-(3-pyridyl)-1-butanol + H+ + NADPH + O2 -> alpha-[3-[(hydroxymethyl)nitrosoamino]propyl]-3-pyridinemethanol + H2O + NADP+  (cytosol)
   Genes: CYP2A13 Closed in the default model.

81. MAR07077
   alpha-[3-[(hydroxymethyl)nitrosoamino]propyl]-3-pyridinemethanol -> alpha-[3-(nitrosoamino)propyl]-3-pyridinemethanol + formaldehyde  (cytosol) Closed in the default model.

82. MAR07075
   alpha-[3-(nitrosoamino)propyl]-3-pyridinemethanol -> 1-(3-pyridinyl)-1,4-butanediol + nitrogen  (cytosol) Closed in the default model.

83. MAR07076
   1-(3-pyridinyl)-1,4-butanediol + NADPH + O2 -> gamma-hydroxy-3-pyridinebutanoate + 2 H+ + H2O + NADP+  (cytosol) Closed in the default model.

84. MAR07065, EC 2.4.1.17
   4-(methylnitrosamino)-1-(3-pyridyl)-1-butanol + UDP-glucuronate -> 4-(methylnitrosamino)-1-(3-pyridyl)-1-butanol glucuronide + UDP  (cytosol)
   Genes: UGT2B10 or UGT2A3 or UGT2B28 or UGT3A1 or UGT2B4 or UGT1A6 or UGT3A2 or UGT2B7 or UGT2A1 or UGT2B15 or UGT2B17 or UGT2B11 or UGT1A5 or UGT1A9 or UGT1A1 or UGT1A8 or UGT1A10 or UGT1A3 or UGT1A7 or UGT1A4 Closed in the default model.

85. MAR07066, EC 2.4.1.17
   4-(methylnitrosamino)-1-(3-pyridyl)-1-butanol + UDP-glucuronate -> NNAL-N-glucuronide + UDP  (cytosol)
   Genes: UGT2B10 or UGT2A3 or UGT2B28 or UGT3A1 or UGT2B4 or UGT1A6 or UGT3A2 or UGT2B7 or UGT2A1 or UGT2B15 or UGT2B17 or UGT2B11 or UGT1A5 or UGT1A9 or UGT1A1 or UGT1A8 or UGT1A10 or UGT1A3 or UGT1A7 or UGT1A4 Closed in the default model.

86. MAR07067
   4-(methylnitrosamino)-1-(3-pyridyl)-1-butanol + H+ + NADPH + O2 -> 4-(methylnitrosamino)-1-(3-pyridyl-N-oxide)-1-butanol + H2O + NADP+  (cytosol) Closed in the default model.

87. MAR07060, EC 1.14.14.1
   4-(n-nitrosomethylamino)-1-(3-pyridyl)-1-butanone + H+ + NADPH + O2 -> 4-[(hydroxymethyl)nitrosoamino]-1-(3-pyridinyl)-1-butanone + H2O + NADP+  (cytosol)
   Genes: CYP3A43 or CYP3A5 or CYP2C18 or CYP1B1 or CYP2C9 or CYP2C8 or CYP1A1 or CYP3A4 or CYP3A7 or CYP2C19 or CYP3A7-CYP3A51P Closed in the default model.

88. MAR07068
   4-[(hydroxymethyl)nitrosoamino]-1-(3-pyridinyl)-1-butanone -> 4-(nitrosoamino)-1-(3-pyridinyl)-1-butanone + formaldehyde  (cytosol) Closed in the default model.

89. MAR07069
   4-(nitrosoamino)-1-(3-pyridinyl)-1-butanone -> 4-hydroxy-1-(3-pyridinyl)-1-butanone + nitrogen  (cytosol) Closed in the default model.

90. MAR07070
   4-hydroxy-1-(3-pyridinyl)-1-butanone + NADPH + O2 -> 3-succinoylpyridine + H+ + H2O + NADP+  (cytosol) Closed in the default model.

91. MAR07061, EC 1.14.14.1
   4-(n-nitrosomethylamino)-1-(3-pyridyl)-1-butanone + H+ + NADPH + O2 -> 4-hydroxy-4-(methylnitrosoamino)-1-(3-pyridinyl)-1-butanone + H2O + NADP+  (cytosol)
   Genes: CYP2D6 or CYP2E1 or CYP2A13 or CYP2A7 or CYP2A6 Closed in the default model.

92. MAR07071
   4-hydroxy-4-(methylnitrosoamino)-1-(3-pyridinyl)-1-butanone -> 4-oxo-1-(3-pyridyl)-1-butanone + N-nitrosomethanamine  (cytosol) Closed in the default model.

93. MAR07072
   4-oxo-1-(3-pyridyl)-1-butanone + H+ + NADPH + O2 -> 3-succinoylpyridine + H2O + NADP+  (cytosol) Closed in the default model.

94. MAR07062
   4-(n-nitrosomethylamino)-1-(3-pyridyl)-1-butanone + H+ + NADPH + O2 -> 4-(methylnitrosamino)-1-(1-oxido-3-pyridinyl)-1-butanone + H2O + NADP+  (cytosol) Closed in the default model.

95. MAR07078, EC 1.14.14.1
   1-nitronaphthalene + 2 H+ + NADPH + O2 -> 1-nitronaphthalene-5,6-oxide + H2O + NADP+  (cytosol)
   Genes: CYP3A43 or CYP3A5 or CYP2C18 or CYP1B1 or CYP2C9 or CYP2C8 or CYP1A1 or CYP3A4 or CYP3A7 or CYP2C19 or CYP3A7-CYP3A51P Closed in the default model.

96. MAR07081, EC 3.3.2.9
   1-nitronaphthalene-5,6-oxide + H2O -> 1-nitro-5,6-dihydroxy-dihydronaphthalene  (cytosol)
   Genes: EPHX1 Closed in the default model.

97. MAR07082, EC 1.14.14.1
   1-nitronaphthalene + 2 H+ + NADPH + O2 -> 1-nitronaphthalene-7,8-oxide + H2O + NADP+  (cytosol)
   Genes: CYP3A43 or CYP3A5 or CYP2C18 or CYP1B1 or CYP2C9 or CYP2C8 or CYP1A1 or CYP3A4 or CYP3A7 or CYP2C19 or CYP3A7-CYP3A51P Closed in the default model.

98. MAR07085
   1-nitronaphthalene + 3 H+ -> 1-nitrosonaphthalene + H2O  (cytosol) Closed in the default model.

99. MAR07086
   1-nitrosonaphthalene + 2 H+ -> N-hydroxy-1-aminonaphthalene  (cytosol) Closed in the default model.

100. MAR07087
   2 H+ + N-hydroxy-1-aminonaphthalene -> 1-naphthylamine + H2O  (cytosol) Closed in the default model.

101. MAR07088, EC 1.14.14.1
   1,1-dichloroethylene + H+ + NADPH + O2 -> 2,2-dichloroacetaldehyde + H2O + NADP+  (cytosol)
   Genes: CYP3A43 or CYP3A5 or CYP2C18 or CYP1B1 or CYP2C9 or CYP2C8 or CYP1A1 or CYP3A4 or CYP3A7 or CYP2C19 or CYP3A7-CYP3A51P Closed in the default model.

102. MAR07090
   2,2-dichloroacetaldehyde + H2O -> 2,2-dichloro-1,1-ethanediol  (cytosol) Closed in the default model.

103. MAR07099, EC 1.14.14.1
   1,2-dibromoethane + NADPH + O2 -> 2-bromoacetaldehyde + H2O + hydrobromic acid + NADP+  (cytosol)
   Genes: CYP2E1 Closed in the default model.

104. MAR07688, EC 2.8.2.1
   PAPS + PNP -> 4-nitrophenyl-sulfate + H+ + PAP  (cytosol)
   Genes: SULT1A1 or SULT1A2 or SULT1A4 or SULT1A3 Closed in the default model.

105. MAR08032, EC 1.14.13.-
   debrisoquin + H+ + NADPH + O2 -> 4-hydroxy-debrisoquine + H2O + NADP+  (cytosol)
   Genes: CYP2C9 or CYP2C19

106. MAR08034, EC 1.14.13.-
   H+ + NADPH + O2 + PNP -> 4-nitrocatechol + H2O + NADP+  (cytosol)
   Genes: CYP2E1 Closed in the default model.

107. MAR08036, EC 1.14.15.3
   H+ + lauric acid + NADPH + O2 -> 12-hydroxydodecanoic acid + H2O + NADP+  (cytosol)
   Genes: CYP4A22 or CYP4A11 Closed in the default model.

108. MAR08037, EC 1.14.15.3
   H+ + myristic acid + NADPH + O2 -> 14-hydroxytetradecanoic acid + H2O + NADP+  (cytosol)
   Genes: CYP4A22 or CYP4A11 Closed in the default model.

109. MAR08038, EC 1.14.15.3
   H+ + NADPH + O2 + palmitate -> 16-hydroxyhexadecanoic acid + H2O + NADP+  (cytosol)
   Genes: CYP4A22 or CYP4A11

110. MAR08040, EC 1.14.14.1
   coumarin + H+ + NADPH + O2 -> H2O + NADP+ + umbelliferone  (cytosol)
   Genes: CYP2A13 or CYP2A7 or CYP2A6 Closed in the default model.

111. MAR08043, EC 1.14.14.1
   antipyrine + H+ + NADPH + 0.5 O2 -> edaravone + methanol + NADP+  (cytosol)
   Genes: CYP2C18

112. MAR08046, EC 1.14.13.-
   H+ + NADPH + O2 + omeprazole -> 5-hydroxy-omeprazole + H2O + NADP+  (cytosol)
   Genes: CYP2C19

113. MAR08049, EC 1.14.14.1
   H+ + NADPH + O2 + paclitaxel -> 6-hydroxypaclitaxel + H2O + NADP+  (cytosol)
   Genes: CYP2C8 Closed in the default model.

114. MAR08052, EC 1.14.13.-
   H+ + NADPH + O2 + tolbutamide -> 4-hydroxy-tolbutamide + H2O + NADP+  (cytosol)
   Genes: CYP2C9 Closed in the default model.

115. MAR08055, EC 1.14.13.32
   H+ + NADPH + nifedipine + O2 -> H2O + hydroxy-nifedipine + NADP+  (cytosol)
   Genes: CYP3A4 Closed in the default model.

116. MAR08059, EC 1.14.14.1
   ebastine + H+ + NADPH + O2 -> H2O + hydroxylated-ebastine + NADP+  (endoplasmic reticulum)
   Genes: CYP4F12 Closed in the default model.

117. MAR08596, EC 1.14.13.80
   H+ + limonene + NADPH + O2 -> (-)-trans-carveol + H2O + NADP+  (cytosol)
   Genes: CYP2C9 or CYP2C19

118. MAR08598
   H+ + limonene + NADPH + O2 -> H2O + NADP+ + perillyl alcohol  (cytosol)
   Genes: CYP2C9 or CYP2C19 Closed in the default model.

119. MAR08601
   (+)-alpha-pinene + H+ + NADPH + O2 -> alpha-pinene-oxide + H2O + NADP+  (cytosol)
   Genes: CYP2C9 or CYP2C19 Closed in the default model.

120. MAR09569, EC 3.1.3.1, 3.1.3.2, 3.1.3.41
   4-nitrophenyl-phosphate + H2O -> Pi + PNP  (extracellular)
   Genes: ALDH3B1 or ACP3 or ACP5 or ACP2 or ACP4 or ACP1 or PXYLP1 or ALPL or ACP6 or ALPP or ALPG or ALPI or ALDH1A3
   Evidence: PMID 11797369, 1730777, 388794 Closed in the default model.

Boundary reactions, extracellular, closed by default: lovastatin-hydroxyacid form; pitavastatin-M13.

Genes: CYP3A43, CYP3A5, CYP2C18, CYP1B1, CYP2C9, CYP2C8, CYP1A1, CYP3A4, CYP3A7, CYP2C19, CYP3A7-CYP3A51P, MGST1, GSTO2, GSTP1, MGST2, GSTT2, GSTM1, GSTM5, GSTM3, MGST3, GSTO1, GSTM4, GSTA4, GSTA3, GSTA5, GSTK1, GSTM2, GSTA1, GSTA2, EPHX1, DHDH, AKR1C2, AKR1C1, AKR1C3, AKR1C4, CYP1A2, AKR7A2, AKR7A3, ALDH3B1, ALDH3A1, ALDH3B2, ALDH1A3, ADHFE1, ADH6, ADH1A, ADH7, ADH1B, ADH5, ADH4, ADH1C, UGT2B10, UGT2A3, UGT2B28, UGT3A1, UGT2B4, UGT1A6, UGT3A2, UGT2B7, UGT2A1, UGT2B15, UGT2B17, UGT2B11, UGT1A5, UGT1A9, UGT1A1, UGT1A8, UGT1A10, UGT1A3, UGT1A7, UGT1A4, CYP2E1, SULT2A1, HSD11B1, CBR1, CBR3, CYP2D6, CYP2A13, CYP2A7, CYP2A6, GSTT2B, SULT1A1, SULT1A2, SULT1A4, SULT1A3, CYP4A22, CYP4A11, CYP4F12, ACP3, ACP5, ACP2, ACP4, ACP1, PXYLP1, ALPL, ACP6, ALPP, ALPG, ALPI